Glyoxylate and dicarboxylate metabolism in Kurthia senegalensis type strain JC8E
Subsystem of EMBL GEMs Kurthia senegalensis type strain JC8E, a genome-scale metabolic model of Kurthia senegalensis type strain JC8E. It holds 3 reactions and 4 genes.
The model file names no subsystems; reactions are grouped by the subsystem or pathway that their identifiers have in BiGG, VMH, KEGG or MetaCyc, so a group may be only a fragment of its pathway.

reaction | equation | compartment | EC | gene rule | PMID
GLYCTO1: Glycolate oxidase | Glycolate + O2 → Glyoxylate + Hydrogen peroxide | cytosol | 1.1.3.15 | WP_010307288.1 | -
GLXO1: Glyoxylate oxidase | Glyoxylate + H2O + NAD+ → 2 H+ + NADH + Oxalate | cytosol | - | WP_010304299.1 or WP_010308115.1 | -
SPT_syn: Serine-glyoxilate aminotransferase | Glyoxylate + L-Serine ⇌ Glycine + Hydroxypyruvate | cytosol | 2.6.1.45 | WP_010307035.1 | -

Genes: WP_010304299.1, WP_010308115.1, WP_010307288.1, WP_010307035.1